Gut microbiome atlas model msp_0697: Glycerophospholipid metabolism
Organism: Clostridium sp. CAG:221 (metagenomic species pangenome msp_0697)
14 reactions.
The model file names no subsystems; reactions are grouped by the subsystem or pathway that their identifiers have in BiGG, VMH, KEGG or MetaCyc, so a group may be only a fragment of its pathway.

1. sn-Glycero-3-phosphocholine glycerophosphohydrolase, EC 3.1.4.2, 3.1.4.46
   H2O + Glycerophosphocholine => Glycerol-3-phosphate + Choline  (cytosol)

2. sn-Glycerol-3-phosphate:(acceptor) 2-oxidoreductase, EC 1.1.99.5
   FAD + Glycerol-3-phosphate <=> Glycerone-phosphate + FADH2  (cytosol)

3. sn-Glycerol-3-phosphate:NAD+ 2-oxidoreductase, EC 1.1.1.8, 1.1.1.94, 1.1.1.261
   NADH + H+ + Glycerone-phosphate => NAD + Glycerol-3-phosphate  (cytosol)

4. CDPdiacylglycerol:sn-glycerol-3-phosphate 3-phosphatidyltransferase, EC 2.7.8.5
   Glycerol-3-phosphate + CDP-diacylglycerol => CMP + Phosphatidylglycerophosphate  (cytosol)

5. Phosphatidylglycerophosphate phosphohydrolase, EC 3.1.3.27
   H2O + Phosphatidylglycerophosphate => Phosphate + H+ + Phosphatidylglycerol  (cytosol)

6. rxn06081, EC 2.7.8.-
   CDP-diacylglycerol + Phosphatidylglycerol => CMP + Cardiolipin  (cytosol)

7. cardiolipin synthase, EC 2.7.8.-
   2 Phosphatidylglycerol <=> Glycerol + Cardiolipin  (cytosol)

8. sn-Glycerol-3-phosphate:NADP+ 2-oxidoreductase, EC 1.1.1.261, 1.1.1.94
   NADPH + H+ + Glycerone-phosphate => NADP + Glycerol-3-phosphate  (cytosol)

9. sn-Glycero-3-phosphoethanolamine glycerophosphohydrolase, EC 3.1.4.2, 3.1.4.46
   H2O + Glycerophosphoethanolamine => Glycerol-3-phosphate + Aminoethanol  (cytosol)

10. CTP:phosphatidate cytidyltransferase, EC 2.7.7.41
   CTP + 1,2-diacyl-sn-glycerol 3-phosphate <=> PPi + CDP-diacylglycerol  (cytosol)

11. Phsophatidyl-L-serine carboxy-lyase, EC 4.1.1.65
   H+ + ps_BS => CO2 + Phosphatidylethanolamine  (cytosol)

12. S-Adenosyl-L-methionine:phosphatidylethanolamine N-methyltransferase, EC 2.1.1.17
   S-Adenosyl-L-methionine + Phosphatidylethanolamine => S-Adenosyl-homocysteine + H+ + Phosphatidyl-N-methylethanolamine  (cytosol)

13. S-Adenosyl-L-methionine:phosphatidyl-N-methylethanolamine, EC 2.1.1.71
   S-Adenosyl-homocysteine + H+ + Lecithin => S-Adenosyl-L-methionine + Phosphatidyl-N-dimethylethanolamine  (cytosol)

14. S-Adenosyl-L-methionine:phosphatidyl-N-methylethanolamine, EC 2.1.1.71
   S-Adenosyl-L-methionine + Phosphatidyl-N-methylethanolamine <=> S-Adenosyl-homocysteine + Phosphatidyl-N-dimethylethanolamine  (cytosol)